Pathway: Chlorocyclohexane and chlorobenzene degradation - Paenibacillus polymyxa M1
KEGG pathway ppo00361
Organism: Paenibacillus polymyxa M1 (Prokaryotes > Bacteria > Bacilli > Paenibacillus)
The steps and any description are KEGG's general ones. This genome's genes are matched to them by orthology.
Class: Metabolism > Xenobiotics biodegradation and metabolism

## Reactions
  Chloroacetic acid => Glycolate. Chloroacetic acid + H2O <=> Glycolate + Hydrochloric acid (R05287, EC 3.8.1.2). Catalysed by 2-haloacid dehalogenase: yfnB (PPM_0484), yjjG (PPM_2297).
  4-Chlorocatechol => 5-Chloro-2-hydroxymuconic semialdehyde. 4-Chlorocatechol + Oxygen <=> 5-Chloro-2-hydroxymuconic semialdehyde (R05406, EC 1.13.11.2). Catalysed by catechol 2,3-dioxygenase: yfiE (PPM_2510).
